De Novo Triacylglycerol Biosynthesis TG(22:5(7Z,10Z,13Z,16Z,19Z)/18:1(11Z)/22:5(7Z,10Z,13Z,16Z,19Z)) (SMP0158201)

Organism: Bos taurus
Category: Metabolite Pathway / Metabolic
Propagated by homology from SMP0026099

Summary
A triglyceride (TG, triacylglycerol, TAG, or triacylglyceride) is an ester derived from glycerol and three fatty acids. Triglycerides are the main constituents of body fat in humans and other animals, as well as vegetable fat. They are also present in the blood to enable the bidirectional transference of adipose fat and blood glucose from the liver, and are a major component of human skin oils. (Wikipedia) De novo biosynthesis of triglycerides is also known as the phosphatidic acid pathway, and it is mainly associated with the liver and adipose tissue. All membrane-localized enzymes are coloured dark green in the image. First, dihydroxyacetone phosphate (or glycerone phosphate) from glycolysis is used by the cytosolic enzyme glycerol-3-phosphate dehydrogenase [NAD(+)] to synthesize sn-glycerol 3-phosphate. Second, the mitochondrial outer membrane enzyme glycerol-3-phosphate acyltransferase esterifies an acyl-group to the sn-1 position of sn-glycerol 3-phosphate to form 1-acyl-sn-glycerol 3-phosphate (lysophosphatidic acid or LPA). The next three steps are localized to the endoplasmic reticulum membrane. The enzyme 1-acyl-sn-glycerol-3-phosphate acyltransferase converts LPA into phosphatidic acid (1,2-diacyl-sn-glycerol 3-phosphate) by esterifying an acyl-group to the sn-2 position of the glycerol backbone. Next, magnesium-dependent phosphatidate phosphatase catalyzes the conversion of phosphatidic acid into diacylglycerol. Last, the enzyme diacylglycerol O-acyltransferase synthesizes triacylglycerol from diacylglycerol and a fatty acyl-CoA.

Reactions among these elements
1. Dihydroxyacetone phosphate + NADH => Glycerol 3-phosphate + NAD; catalyst: Glycerol-3-phosphate dehydrogenase [NAD(+)], cytoplasmic (GPD1)
2. Clupanodonoyl-CoA + Glycerol 3-phosphate => Coenzyme A + LysoPA(22:5(7Z,10Z,13Z,16Z,19Z)/0:0); catalyst: Glycerol-3-phosphate acyltransferase (GNPAT)
3. LysoPA(22:5(7Z,10Z,13Z,16Z,19Z)/0:0) + cis-Vaccenoyl-CoA => Coenzyme A + PA(22:5(7Z,10Z,13Z,16Z,19Z)/18:1(11Z)); catalyst: 1-Acyl-sn-glycerol-3-phosphate acyltransferase
4. PA(22:5(7Z,10Z,13Z,16Z,19Z)/18:1(11Z)) + Water => DG(22:5(7Z,10Z,13Z,16Z,19Z)/18:1(11Z)/0:0) + Phosphate; catalyst: Phosphatidate phosphatase
5. DG(22:5(7Z,10Z,13Z,16Z,19Z)/18:1(11Z)/0:0) + Clupanodonoyl-CoA => TG(22:5(7Z,10Z,13Z,16Z,19Z)/18:1(11Z)/22:5(7Z,10Z,13Z,16Z,19Z)) + Coenzyme A; catalyst: Diacylglycerol O-acyltransferase

Proteins
Glycerol-3-phosphate dehydrogenase [NAD(+)], cytoplasmic (GPD1, Q5EA88)

Metabolites
cis-Vaccenoyl-CoA; Clupanodonoyl-CoA; Coenzyme A; DG(22:5(7Z,10Z,13Z,16Z,19Z)/18:1(11Z)/0:0); Dihydroxyacetone phosphate; Glycerol 3-phosphate; Hydrogen Ion; LysoPA(22:5(7Z,10Z,13Z,16Z,19Z)/0:0); NAD; NADH; PA(22:5(7Z,10Z,13Z,16Z,19Z)/18:1(11Z)); Phosphate; TG(22:5(7Z,10Z,13Z,16Z,19Z)/18:1(11Z)/22:5(7Z,10Z,13Z,16Z,19Z)); Water

References
PMID 16305752, PMID 16276094, PMID 11860120, PMID 19393038, PMID 11827942, PMID 12077321